A KEGG organism pathway
Organism: Physeter macrocephalus (sperm whale) (Eukaryotes > Animals > Mammals > Artiodactyla)
Derived from the reference map by orthology, which does not show that the pathway is active here.

## Reaction sequence 1
(1) ADP => dADP. dADP + Thioredoxin disulfide + H2O <=> Thioredoxin + ADP (R02017, EC 1.17.4.1). Catalysed by ribonucleoside-diphosphate reductase subunit M1: RRM1 (102995944); ribonucleoside-diphosphate reductase subunit M2: RRM2 (102975539), RRM2B (102991905).
(2) dADP <=> dATP. ATP + dADP <=> ADP + dATP (R01137, EC 2.7.4.6). Catalysed by nucleoside-diphosphate kinase: NME7 (102974161), NME1 (102977471), 102978885, NME3 (102982915), NME6 (102983368), NME4 (102984964); adenylate/nucleoside-diphosphate kinase: AK9 (102979015).
(3) New starting compound: GDP => dGDP. dGDP + Thioredoxin disulfide + H2O <=> GDP + Thioredoxin (R02019, EC 1.17.4.1). Catalysed by ribonucleoside-diphosphate reductase subunit M1: RRM1; ribonucleoside-diphosphate reductase subunit M2: RRM2, RRM2B.
(4) dGDP <=> dGTP. ATP + dGDP <=> ADP + dGTP (R01857, EC 2.7.4.6). Catalysed by nucleoside-diphosphate kinase: NME7, NME1, 102978885, NME3, NME6, NME4; adenylate/nucleoside-diphosphate kinase: AK9.
(5) New starting compound: CDP => dCDP. dCDP + Thioredoxin disulfide + H2O <=> Thioredoxin + CDP (R02024, EC 1.17.4.1). Catalysed by ribonucleoside-diphosphate reductase subunit M1: RRM1; ribonucleoside-diphosphate reductase subunit M2: RRM2, RRM2B.
(6) dCDP <=> dCTP. ATP + dCDP <=> ADP + dCTP (R02326, EC 2.7.4.6). Catalysed by nucleoside-diphosphate kinase: NME7, NME1, 102978885, NME3, NME6, NME4; adenylate/nucleoside-diphosphate kinase: AK9.
(7) New starting compound: UDP <=> dUDP. dUDP + Thioredoxin disulfide + H2O <=> Thioredoxin + UDP (R02018, EC 1.17.4.1). Catalysed by ribonucleoside-diphosphate reductase subunit M1: RRM1; ribonucleoside-diphosphate reductase subunit M2: RRM2, RRM2B.
(8) dUDP <=> dUTP. ATP + dUDP <=> ADP + dUTP (R02331, EC 2.7.4.6). Catalysed by nucleoside-diphosphate kinase: NME7, NME1, 102978885, NME3, NME6, NME4; adenylate/nucleoside-diphosphate kinase: AK9.

## Reaction sequence 2
(1) AMP => IMP. AMP + H2O <=> IMP + Ammonia (R00181, EC 3.5.4.6). Catalysed by AMP deaminase: AMPD2 (102973347), AMPD1 (102983290), 102986395.
(2) IMP => Inosine. IMP + H2O <=> Inosine + Orthophosphate (R01126, EC 3.1.3.5). Catalysed by 5'-nucleotidase: NT5M (102979456), NT5C (102979535), NT5C1A (102982370), NT5C2 (102990360), NT5C1B (102992725); 5'-nucleotidase: NT5E (102981872).
(3) From the substrate of step 1: AMP => Adenosine. AMP + H2O <=> Adenosine + Orthophosphate (R00183, EC 3.1.3.5). Catalysed by 5'-nucleotidase: NT5M, NT5C, NT5C1A, NT5C2, NT5C1B; 5'-nucleotidase: NT5E.
(4) Adenosine => Inosine. Adenosine + H2O <=> Inosine + Ammonia (R01560, EC 3.5.4.4). Catalysed by adenosine deaminase: ADA (102985678); purine-nucleoside/S-methyl-5'-thioadenosine phosphorylase / adenosine deaminase: LACC1 (102981879); adenosine deaminase CECR1: ADA2 (102990588).
(5) Inosine <=> Hypoxanthine. Inosine + Orthophosphate <=> Hypoxanthine + alpha-D-Ribose 1-phosphate (R01863, EC 2.4.2.1). Catalysed by purine-nucleoside phosphorylase: PNP (102983243); purine-nucleoside/S-methyl-5'-thioadenosine phosphorylase / adenosine deaminase: LACC1.
(6) Hypoxanthine => Xanthine. Hypoxanthine + NAD+ + H2O <=> Xanthine + NADH + H+ (R01768, EC 1.17.1.4). Catalysed by xanthine dehydrogenase/oxidase: XDH (102980160). Alternatively: Hypoxanthine + Oxygen + H2O <=> Xanthine + Hydrogen peroxide (R01769, EC 1.17.3.2). Catalysed by xanthine dehydrogenase/oxidase: XDH.
(7) Xanthine => Urate. Xanthine + NAD+ + H2O <=> Urate + NADH + H+ (R02103, EC 1.17.1.4). Catalysed by xanthine dehydrogenase/oxidase: XDH. Alternatively: Xanthine + H2O + Oxygen <=> Urate + Hydrogen peroxide (R02107, EC 1.17.3.2). Catalysed by xanthine dehydrogenase/oxidase: XDH.

## Reaction sequence 3
(1) UDP <=> dUDP. Reaction R02018 (RRM1, RRM2, RRM2B), as in step 7 of reaction sequence 1.
(2) dUDP <=> dUTP. Reaction R02331 (NME7, NME1, 102978885, NME3, NME6, NME4, AK9), as in step 8 of reaction sequence 1.
(3) dUTP => dUMP. dUTP + H2O <=> dUMP + Diphosphate (R02100, EC 3.6.1.23). Catalysed by dUTP diphosphatase: 102976077, 102989062, DUT (102992102).
(4) dUMP => dTMP. dUMP + 5,10-Methylenetetrahydrofolate <=> Dihydrofolate + dTMP (R02101, EC 2.1.1.45). Catalysed by thymidylate synthase: TYMS (102988335).
(5) dTMP => dTDP. ATP + dTMP <=> ADP + dTDP (R02094, EC 2.7.4.9). Catalysed by dTMP kinase: DTYMK (102984466).
(6) dTDP <=> dTTP. ATP + dTDP <=> ADP + dTTP (R02093, EC 2.7.4.6). Catalysed by nucleoside-diphosphate kinase: NME7, NME1, 102978885, NME3, NME6, NME4; adenylate/nucleoside-diphosphate kinase: AK9.

## Reaction sequence 4
(1) IMP => N6-(1,2-Dicarboxyethyl)-AMP. GTP + IMP + L-Aspartate <=> GDP + Orthophosphate + N6-(1,2-Dicarboxyethyl)-AMP (R01135, EC 6.3.4.4). Catalysed by adenylosuccinate synthase: ADSS1 (102979919), ADSS2 (102984421).
(2) N6-(1,2-Dicarboxyethyl)-AMP => AMP. N6-(1,2-Dicarboxyethyl)-AMP <=> Fumarate + AMP (R01083, EC 4.3.2.2). Catalysed by adenylosuccinate lyase: ADSL (102980772).
(3) AMP <=> ADP. ATP + AMP <=> 2 ADP (R00127, EC 2.7.4.3). Catalysed by adenylate kinase: AK4 (102973596), AK7 (102975950), AK5 (102976143), AK2 (102984647), AK1 (102990329), 102990948, 114487447, 114487448; adenylate kinase: AK6 (102985912); adenylate/nucleoside-diphosphate kinase: AK9. Alternatively: Nucleoside triphosphate + AMP <=> NDP + ADP (R00333, EC 2.7.4.10). Catalysed by nucleoside-triphosphate--adenylate kinase: AK3 (102984028).
(4) ADP <=> ATP. ATP + NDP <=> ADP + Nucleoside triphosphate (R00331, EC 2.7.4.6). Catalysed by nucleoside-diphosphate kinase: NME7, NME1, 102978885, NME3, NME6, NME4; adenylate/nucleoside-diphosphate kinase: AK9.

## Reaction sequence 5
(1) IMP => Xanthosine 5'-phosphate. IMP + NAD+ + H2O <=> Xanthosine 5'-phosphate + NADH + H+ (R01130, EC 1.1.1.205). Catalysed by IMP dehydrogenase: IMPDH1 (102973312), IMPDH2 (102989382), 102992148.
(2) Xanthosine 5'-phosphate => GMP. ATP + Xanthosine 5'-phosphate + Ammonia <=> AMP + Diphosphate + GMP (R01230, EC 6.3.5.2). Catalysed by GMP synthase (glutamine-hydrolysing): GMPS (102973146). Alternatively: ATP + Xanthosine 5'-phosphate + L-Glutamine + H2O <=> AMP + Diphosphate + GMP + L-Glutamate (R01231, EC 6.3.5.2). Catalysed by GMP synthase (glutamine-hydrolysing): GMPS.
(3) GMP <=> GDP. ATP + GMP <=> ADP + GDP (R00332, EC 2.7.4.8). Catalysed by guanylate kinase: GUK1 (102988817).
(4) GDP <=> GTP. ATP + GDP <=> ADP + GTP (R00330, EC 2.7.4.6). Catalysed by nucleoside-diphosphate kinase: NME7, NME1, 102978885, NME3, NME6, NME4; adenylate/nucleoside-diphosphate kinase: AK9.

## Reaction sequence 6
(1) UMP <=> UDP. ATP + UMP <=> ADP + UDP (R00158, EC 2.7.4.14). Catalysed by UMP-CMP kinase: CMPK1 (102979686); UMP-CMP kinase 2, mitochondrial: CMPK2 (102975058).
(2) UDP <=> UTP. ATP + UDP <=> ADP + UTP (R00156, EC 2.7.4.6). Catalysed by nucleoside-diphosphate kinase: NME7, NME1, 102978885, NME3, NME6, NME4; adenylate/nucleoside-diphosphate kinase: AK9.
(3) UTP => CTP. ATP + UTP + Ammonia <=> ADP + Orthophosphate + CTP (R00571, EC 6.3.4.2). Catalysed by CTP synthase: CTPS2 (102986139), CTPS1 (102995175). Alternatively: ATP + UTP + L-Glutamine + H2O <=> ADP + Orthophosphate + CTP + L-Glutamate (R00573, EC 6.3.4.2). Catalysed by CTP synthase: CTPS2, CTPS1.
(4) CTP <=> CDP. ATP + CDP <=> ADP + CTP (R00570, EC 2.7.4.6). Catalysed by nucleoside-diphosphate kinase: NME7, NME1, 102978885, NME3, NME6, NME4; adenylate/nucleoside-diphosphate kinase: AK9.

## Reaction sequence 7
(1) GMP => Guanosine. GMP + H2O <=> Guanosine + Orthophosphate (R01227, EC 3.1.3.5). Catalysed by 5'-nucleotidase: NT5M, NT5C, NT5C1A, NT5C2, NT5C1B; 5'-nucleotidase: NT5E.
(2) Guanosine <=> Guanine. Guanosine + Orthophosphate <=> Guanine + alpha-D-Ribose 1-phosphate (R02147, EC 2.4.2.1). Catalysed by purine-nucleoside phosphorylase: PNP; purine-nucleoside/S-methyl-5'-thioadenosine phosphorylase / adenosine deaminase: LACC1.
(3) Guanine => Xanthine. Guanine + H2O <=> Xanthine + Ammonia (R01676, EC 3.5.4.3). Catalysed by guanine deaminase: GDA (102981161).
(4) Xanthine => Urate. Reaction R02103 (XDH), as in step 7 of reaction sequence 2. Alternatively: Reaction R02107 (XDH), as in step 7 of reaction sequence 2.

## Further reactions
  ADP => AMP. ADP + H2O <=> AMP + Orthophosphate (R00122, EC 3.6.1.5). Catalysed by apyrase: ENTPD1 (102974148), ENTPD8 (102981071), ENTPD3 (102996960).
  Adenine <=> AMP. AMP + Diphosphate <=> Adenine + 5-Phospho-alpha-D-ribose 1-diphosphate (R00190, EC 2.4.2.7). Catalysed by adenine phosphoribosyltransferase: APRT (102979027).
  Hypoxanthine => IMP. IMP + Diphosphate <=> Hypoxanthine + 5-Phospho-alpha-D-ribose 1-diphosphate (R01132, EC 2.4.2.8). Catalysed by hypoxanthine phosphoribosyltransferase: 102975756, 102985101, 102992058, 112062191, 112064559, 112065994.
  GDP => GMP. GDP + H2O <=> GMP + Orthophosphate (R00328, EC 3.6.1.5, 3.6.1.6). Catalysed by apyrase: ENTPD1, ENTPD8, ENTPD3; ectonucleoside triphosphate diphosphohydrolase 5/6: ENTPD6 (102982949), ENTPD5 (102990767); soluble calcium-activated nucleotidase 1: CANT1 (102989446); ectonucleoside triphosphate diphosphohydrolase 4: ENTPD4 (102981075).
  GMP => IMP. IMP + Ammonia + NADP+ <=> GMP + NADPH + H+ (R01134, EC 1.7.1.7). Catalysed by GMP reductase: GMPR2 (102989295), 102991536, GMPR (114484295).
  Deoxyguanosine => dGMP. ATP + Deoxyguanosine <=> ADP + dGMP (R01967, EC 2.7.1.113). Catalysed by deoxycitidine/deoxyadenosine/deoxyguanosine kinase: DCK (102976054); deoxyguanosine kinase: DGUOK (102981246).
  dGMP => Deoxyguanosine. dGMP + H2O <=> Deoxyguanosine + Orthophosphate (R01968, EC 3.1.3.5, 3.1.3.89). Catalysed by 5'-nucleotidase: NT5M, NT5C, NT5C1A, NT5C2, NT5C1B; 5'-deoxynucleotidase: HDDC2 (102977178), 102994752; 5'-nucleotidase: NT5E.
  Deoxyguanosine <=> Guanine. Deoxyguanosine + Orthophosphate <=> Guanine + 2-Deoxy-D-ribose 1-phosphate (R01969, EC 2.4.2.1). Catalysed by purine-nucleoside phosphorylase: PNP.
  Guanine => GMP. GMP + Diphosphate <=> Guanine + 5-Phospho-alpha-D-ribose 1-diphosphate (R01229, EC 2.4.2.8). Catalysed by hypoxanthine phosphoribosyltransferase: 102975756, 102985101, 102992058, 112062191, 112064559, 112065994.
  dGMP <=> dGDP. ATP + dGMP <=> ADP + dGDP (R02090, EC 2.7.4.8). Catalysed by guanylate kinase: GUK1.
  CDP => CMP. CDP + H2O <=> CMP + Orthophosphate (R00514, EC 3.6.1.5). Catalysed by apyrase: ENTPD1, ENTPD8, ENTPD3.
  UMP => Uridine. UMP + H2O <=> Uridine + Orthophosphate (R00963, EC 3.1.3.5). Catalysed by 5'-nucleotidase: NT5M, NT5C, NT5C1A, NT5C2, NT5C1B; 5'-nucleotidase: NT5E.
  Uridine => UMP. ATP + Uridine <=> ADP + UMP (R00964, EC 2.7.1.48). Catalysed by uridine kinase: UCKL1 (102978255), UCK2 (102986017), UCK1 (102991869).
  Uridine => UMP. GTP + Uridine <=> GDP + UMP (R00968, EC 2.7.1.48). Catalysed by uridine kinase: UCKL1, UCK2, UCK1.
  Uridine <=> Uracil. Uridine + Orthophosphate <=> Uracil + alpha-D-Ribose 1-phosphate (R01876, EC 2.4.2.3). Catalysed by uridine phosphorylase: UPP2 (102993347), 112062729, 112062733.
  CMP => Cytidine. CMP + H2O <=> Cytidine + Orthophosphate (R00511, EC 3.1.3.5, 3.1.3.91). Catalysed by 5'-nucleotidase: NT5M, NT5C, NT5C1A, NT5C2, NT5C1B; 5'-nucleotidase: NT5E; 7-methylguanosine nucleotidase: NT5C3B (102987586), NT5C3A (102988175).
  Cytidine => CMP. ATP + Cytidine <=> ADP + CMP (R00513, EC 2.7.1.48). Catalysed by uridine kinase: UCKL1, UCK2, UCK1.
  CMP <=> CDP. ATP + CMP <=> ADP + CDP (R00512, EC 2.7.4.14). Catalysed by UMP-CMP kinase: CMPK1; UMP-CMP kinase 2, mitochondrial: CMPK2.
  Cytidine => CMP. GTP + Cytidine <=> GDP + CMP (R00517, EC 2.7.1.48). Catalysed by uridine kinase: UCKL1, UCK2, UCK1.
  Cytidine => Uridine. Cytidine + H2O <=> Uridine + Ammonia (R01878, EC 3.5.4.5). Catalysed by cytidine deaminase: CDA (102984899).
  dCTP => dCMP. dCTP + H2O <=> dCMP + Diphosphate (R01668, EC 3.6.1.12). Catalysed by dCTP diphosphatase: DCTPP1 (102996735).
  dCMP => dUMP. dCMP + H2O <=> dUMP + Ammonia (R01663, EC 3.5.4.12). Catalysed by dCMP deaminase: DCTD (102977091).
  dUMP => dUDP. ATP + dUMP <=> ADP + dUDP (R02098, EC 2.7.4.9). Catalysed by dTMP kinase: DTYMK.
  dUMP => Deoxyuridine. dUMP + H2O <=> Deoxyuridine + Orthophosphate (R02102, EC 3.1.3.5, 3.1.3.89). Catalysed by 5'-nucleotidase: NT5M, NT5C, NT5C1A, NT5C2, NT5C1B; 5'-deoxynucleotidase: HDDC2, 102994752; 5'-nucleotidase: NT5E.
  Deoxyuridine => dUMP. ATP + Deoxyuridine <=> ADP + dUMP (R02099, EC 2.7.1.21). Catalysed by thymidine kinase: TK1 (102975983), TK2 (102986265).
  dCMP => Deoxycytidine. dCMP + H2O <=> Deoxycytidine + Orthophosphate (R01664, EC 3.1.3.5, 3.1.3.89). Catalysed by 5'-nucleotidase: NT5M, NT5C, NT5C1A, NT5C2, NT5C1B; 5'-deoxynucleotidase: HDDC2, 102994752; 5'-nucleotidase: NT5E.
  Deoxycytidine => dCMP. ATP + Deoxycytidine <=> ADP + dCMP (R01666, EC 2.7.1.74). Catalysed by deoxycitidine/deoxyadenosine/deoxyguanosine kinase: DCK.
  dCMP <=> dCDP. ATP + dCMP <=> ADP + dCDP (R01665, EC 2.7.4.14). Catalysed by UMP-CMP kinase: CMPK1; UMP-CMP kinase 2, mitochondrial: CMPK2.
  Deoxycytidine => Deoxyuridine. Deoxycytidine + H2O <=> Deoxyuridine + Ammonia (R02485, EC 3.5.4.5). Catalysed by cytidine deaminase: CDA.
  dTMP => Thymidine. dTMP + H2O <=> Thymidine + Orthophosphate (R01569, EC 3.1.3.5, 3.1.3.89). Catalysed by 5'-nucleotidase: NT5M, NT5C, NT5C1A, NT5C2, NT5C1B; 5'-deoxynucleotidase: HDDC2, 102994752; 5'-nucleotidase: NT5E.
  Thymidine => dTMP. ATP + Thymidine <=> ADP + dTMP (R01567, EC 2.7.1.21). Catalysed by thymidine kinase: TK1, TK2.
  dTDP => dTMP. dTDP + H2O <=> dTMP + Orthophosphate (R02092, EC 3.6.1.5). Catalysed by apyrase: ENTPD1, ENTPD8, ENTPD3.
  dTTP => dTDP. dTTP + H2O <=> dTDP + Orthophosphate (R02095, EC 3.6.1.5). Catalysed by apyrase: ENTPD1, ENTPD8, ENTPD3.
  dTTP => dTMP. dTTP + H2O <=> dTMP + Diphosphate (R11323, EC 3.6.1.9, 3.6.1.-). Catalysed by ectonucleotide pyrophosphatase/phosphodiesterase family member 1/3: ENPP1 (102990405), ENPP3 (102991712); putative bifunctional nucleoside triphosphate pyrophosphatase / methyltransferase: ASMTL (102985611).
  Adenosine <=> AMP. ATP + Adenosine <=> ADP + AMP (R00185, EC 2.7.1.20). Catalysed by adenosine kinase: ADK (102990096).
  Adenosine <=> Adenine. Adenosine + Orthophosphate <=> Adenine + alpha-D-Ribose 1-phosphate (R01561, EC 2.4.2.1). Catalysed by purine-nucleoside phosphorylase: PNP; purine-nucleoside/S-methyl-5'-thioadenosine phosphorylase / adenosine deaminase: LACC1.
  Xanthine => Xanthosine 5'-phosphate. Xanthosine 5'-phosphate + Diphosphate <=> Xanthine + 5-Phospho-alpha-D-ribose 1-diphosphate (R02142, EC 2.4.2.8). Catalysed by hypoxanthine phosphoribosyltransferase: 102975756, 102985101, 102992058, 112062191, 112064559, 112065994.
  Xanthosine 5'-phosphate => Xanthosine. Xanthosine 5'-phosphate + H2O <=> Xanthosine + Orthophosphate (R02719, EC 3.1.3.5). Catalysed by 5'-nucleotidase: NT5M, NT5C, NT5C1A, NT5C2, NT5C1B; 5'-nucleotidase: NT5E.
  Xanthosine <=> Xanthine. Xanthosine + Orthophosphate <=> Xanthine + alpha-D-Ribose 1-phosphate (R02297, EC 2.4.2.1). Catalysed by purine-nucleoside phosphorylase: PNP.
  ATP => ADP. ATP + H2O <=> ADP + Orthophosphate (R00086, EC 3.6.1.15, 3.6.1.5, 3.6.1.-). Catalysed by adenosinetriphosphatase: ENTPD2 (102976801); apyrase: ENTPD1, ENTPD8, ENTPD3; nucleoside-triphosphatase: NTPCR (102984464).
  ATP => AMP. ATP + H2O <=> AMP + Diphosphate (R00087, EC 3.6.1.9). Catalysed by ectonucleotide pyrophosphatase/phosphodiesterase family member 1/3: ENPP1, ENPP3.
  GTP => GDP. GTP + H2O <=> GDP + Orthophosphate (R00335, EC 3.6.1.5). Catalysed by apyrase: ENTPD1, ENTPD8, ENTPD3.
  GTP => GMP. GTP + H2O <=> GMP + Diphosphate (R00426, EC 3.6.1.9). Catalysed by ectonucleotide pyrophosphatase/phosphodiesterase family member 1/3: ENPP1, ENPP3.
  UTP => UDP. UTP + H2O <=> UDP + Orthophosphate (R00159, EC 3.6.1.5). Catalysed by apyrase: ENTPD1, ENTPD8, ENTPD3.
  UTP => UMP. UTP + H2O <=> UMP + Diphosphate (R00662, EC 3.6.1.9, 3.6.1.-). Catalysed by ectonucleotide pyrophosphatase/phosphodiesterase family member 1/3: ENPP1, ENPP3; putative bifunctional nucleoside triphosphate pyrophosphatase / methyltransferase: ASMTL.
  CTP => CMP. CTP + H2O <=> CMP + Diphosphate (R00515, EC 3.6.1.9, 3.6.1.-). Catalysed by ectonucleotide pyrophosphatase/phosphodiesterase family member 1/3: ENPP1, ENPP3; putative bifunctional nucleoside triphosphate pyrophosphatase / methyltransferase: ASMTL.
  CTP => CDP. CTP + H2O <=> CDP + Orthophosphate (R00569, EC 3.6.1.5). Catalysed by apyrase: ENTPD1, ENTPD8, ENTPD3.
  XTP => Xanthosine 5'-phosphate. XTP + H2O <=> Xanthosine 5'-phosphate + Diphosphate (R02720, EC 3.6.1.66). Catalysed by XTP/dITP diphosphohydrolase: 102979298, 112062521.
  dIDP <=> dITP. ATP + dIDP <=> ADP + dITP (R03530, EC 2.7.4.6). Catalysed by nucleoside-diphosphate kinase: NME7, NME1, 102978885, NME3, NME6, NME4; adenylate/nucleoside-diphosphate kinase: AK9.
  dITP => 2'-Deoxyinosine 5'-phosphate. dITP + H2O <=> 2'-Deoxyinosine 5'-phosphate + Diphosphate (R03531, EC 3.6.1.66). Catalysed by XTP/dITP diphosphohydrolase: 102979298, 112062521.
  2'-Deoxyinosine 5'-phosphate => Deoxyinosine. 2'-Deoxyinosine 5'-phosphate + H2O <=> Deoxyinosine + Orthophosphate (R12958, EC 3.1.3.5, 3.1.3.89). Catalysed by 5'-nucleotidase: NT5M, NT5C, NT5C1A, NT5C2, NT5C1B; 5'-deoxynucleotidase: HDDC2, 102994752; 5'-nucleotidase: NT5E.
  Deoxyinosine <=> Hypoxanthine. Deoxyinosine + Orthophosphate <=> Hypoxanthine + 2-Deoxy-D-ribose 1-phosphate (R02748, EC 2.4.2.1). Catalysed by purine-nucleoside phosphorylase: PNP.
  dIDP => 2'-Deoxyinosine 5'-phosphate. dIDP + H2O <=> 2'-Deoxyinosine 5'-phosphate + Orthophosphate (R10235, EC 3.6.1.64). Catalysed by U8 snoRNA-decapping enzyme: NUDT16 (102984260).
  ITP => IDP. ITP + H2O <=> IDP + Orthophosphate (R00719, EC 3.6.1.5). Catalysed by apyrase: ENTPD1, ENTPD8, ENTPD3.
  IDP <=> ITP. ATP + IDP <=> ADP + ITP (R00722, EC 2.7.4.6). Catalysed by nucleoside-diphosphate kinase: NME7, NME1, 102978885, NME3, NME6, NME4; adenylate/nucleoside-diphosphate kinase: AK9.
  IDP => IMP. IDP + H2O <=> IMP + Orthophosphate (R00961, EC 3.6.1.5, 3.6.1.6, 3.6.1.64). Catalysed by apyrase: ENTPD1, ENTPD8, ENTPD3; ectonucleoside triphosphate diphosphohydrolase 5/6: ENTPD6, ENTPD5; soluble calcium-activated nucleotidase 1: CANT1; ectonucleoside triphosphate diphosphohydrolase 4: ENTPD4; U8 snoRNA-decapping enzyme: NUDT16.
  dAMP <=> dADP. ATP + dAMP <=> ADP + dADP (R01547, EC 2.7.4.3). Catalysed by adenylate kinase: AK4, AK7, AK5, AK2, AK1, 102990948, 114487447, 114487448; adenylate kinase: AK6; adenylate/nucleoside-diphosphate kinase: AK9.
  dAMP => Deoxyadenosine. dAMP + H2O <=> Deoxyadenosine + Orthophosphate (R02088, EC 3.1.3.5, 3.1.3.89). Catalysed by 5'-nucleotidase: NT5M, NT5C, NT5C1A, NT5C2, NT5C1B; 5'-deoxynucleotidase: HDDC2, 102994752; 5'-nucleotidase: NT5E.
  Deoxyadenosine => dAMP. ATP + Deoxyadenosine <=> ADP + dAMP (R02089, EC 2.7.1.76). Catalysed by deoxycitidine/deoxyadenosine/deoxyguanosine kinase: DCK.
  Deoxyadenosine => Deoxyinosine. Deoxyadenosine + H2O <=> Deoxyinosine + Ammonia (R02556, EC 3.5.4.4). Catalysed by adenosine deaminase: ADA; adenosine deaminase CECR1: ADA2.
  Deoxyadenosine <=> Adenine. Deoxyadenosine + Orthophosphate <=> Adenine + 2-Deoxy-D-ribose 1-phosphate (R02557, EC 2.4.2.1). Catalysed by purine-nucleoside phosphorylase: PNP.

This pathway is Nucleotide metabolism - Physeter macrocephalus (sperm whale).
KEGG pathway pcad01232
Class: Pathway map

## Modules complete in this genome
  Adenine ribonucleotide biosynthesis, IMP => ADP,ATP (M00049)
  Guanine ribonucleotide biosynthesis, IMP => GDP,GTP (M00050)
  Pyrimidine ribonucleotide biosynthesis, UMP => UDP/UTP,CDP/CTP (M00052)
  Deoxyribonucleotide biosynthesis, ADP/GDP/CDP/UDP => dATP/dGTP/dCTP/dUTP (M00053)
  Pyrimidine deoxyribonucleotide biosynthesis, UDP => dTTP (M00938)
  Guanine ribonucleotide degradation, GMP => Urate (M00959)
  Adenine ribonucleotide degradation, AMP => Urate (M00958)
